Novobiocin biosynthesis in Enterobacter aerogenes EA1509E
Subsystem of Path2Models BMID000000142421, a genome-scale metabolic model of Enterobacter aerogenes EA1509E. It holds 2 reactions and 3 genes.
The model assigns no subsystems; reactions are grouped by the KEGG pathway of their KEGG reaction, so a group may be only a fragment of its pathway. Arrows are two-way because the pipeline did not curate directions.

reaction | equation | compartment | EC | gene rule | PMID
L-tyrosine:2-oxoglutarate aminotransferase | 2-oxoglutarate + L-tyrosine zwitterion <-> 3-(4-hydroxyphenyl)pyruvate + L-glutamate | intracellular | 2.6.1.1, 2.6.1.5, 2.6.1.57, 2.6.1.9 | ST548_p7859 or ST548_p4759 | -
Prephenate:NAD+ oxidoreductase(decarboxylating) | prephenate + NAD(+) <-> NADH(2-) + CO(2) + 3-(4-hydroxyphenyl)pyruvate | intracellular | 1.3.1.12, 1.3.1.43, 1.3.1.52 | ST548_p3150 | -